Glycine, serine and threonine metabolism - Bifidobacterium breve UCC2003
KEGG pathway bbru00260
Organism: Bifidobacterium breve UCC2003 (Prokaryotes > Bacteria > Actinomycetota > Bifidobacterium)
Derived from the reference map by orthology, which does not show that the pathway is active here.
Class: Metabolism > Amino acid metabolism

Serine is derived from 3-phospho-D-glycerate, an intermediate of glycolysis, and glycine is derived from serine. Threonine is an essential amino acid, which animals cannot synthesize. In bacteria and plants, threonine is derived from aspartate.

Threonine biosynthesis, aspartate => homoserine => threonine (module M00018, complete in this genome):
1) L-Aspartate => 4-Phospho-L-aspartate. ATP + L-Aspartate <=> ADP + 4-Phospho-L-aspartate (R00480, EC 2.7.2.4). Catalysed by aspartate kinase: askA (Bbr_0147).
2) 4-Phospho-L-aspartate => L-Aspartate 4-semialdehyde. L-Aspartate 4-semialdehyde + Orthophosphate + NADP+ <=> 4-Phospho-L-aspartate + NADPH + H+ (R02291, EC 1.2.1.11). Catalysed by aspartate-semialdehyde dehydrogenase: asd (Bbr_0149).
3) L-Aspartate 4-semialdehyde <=> L-Homoserine. L-Homoserine + NAD+ <=> L-Aspartate 4-semialdehyde + NADH + H+ (R01773, EC 1.1.1.3). Catalysed by homoserine dehydrogenase: thrA (Bbr_1751). Alternatively: L-Homoserine + NADP+ <=> L-Aspartate 4-semialdehyde + NADPH + H+ (R01775, EC 1.1.1.3). Catalysed by homoserine dehydrogenase: thrA.
4) L-Homoserine => O-Phospho-L-homoserine. ATP + L-Homoserine <=> ADP + O-Phospho-L-homoserine (R01771, EC 2.7.1.39). Catalysed by homoserine kinase: thrB (Bbr_1750).
5) O-Phospho-L-homoserine => L-Threonine. O-Phospho-L-homoserine + H2O <=> L-Threonine + Orthophosphate (R01466, EC 4.2.3.1). Catalysed by threonine synthase: thrC (Bbr_0715).

Serine biosynthesis, glycerate-3P => serine (module M00020, complete in this genome):
1) 3-Phospho-D-glycerate <=> 3-Phosphonooxypyruvate. 3-Phospho-D-glycerate + NAD+ <=> 3-Phosphonooxypyruvate + NADH + H+ (R01513, EC 1.1.1.95). Catalysed by D-3-phosphoglycerate dehydrogenase / 2-oxoglutarate reductase: serA1 (Bbr_1268).
2) 3-Phosphonooxypyruvate <=> O-Phospho-L-serine. O-Phospho-L-serine + 2-Oxoglutarate <=> 3-Phosphonooxypyruvate + L-Glutamate (R04173, EC 2.6.1.52). Catalysed by phosphoserine aminotransferase: serC (Bbr_1570).
3) O-Phospho-L-serine => L-Serine. O-Phospho-L-serine + H2O <=> L-Serine + Orthophosphate (R00582, EC 3.1.3.3). Catalysed by phosphoserine phosphatase: serB1 (Bbr_1393), serB2 (Bbr_1517).

Further reactions:
- L-Serine => Pyruvate. L-Serine <=> Pyruvate + Ammonia (R00220, EC 4.3.1.17, 4.3.1.19). Catalysed by L-serine dehydratase: sdaA (Bbr_0730); threonine dehydratase: tdcB (Bbr_1854).
- L-Serine + L-Homocysteine => L-Cystathionine. L-Serine + L-Homocysteine <=> L-Cystathionine + H2O (R01290, EC 4.2.1.22). Catalysed by cystathionine beta-synthase: cysK (Bbr_0538).
- Dihydrolipoylprotein => Lipoylprotein. Dihydrolipoylprotein + NAD+ <=> Lipoylprotein + NADH + H+ (R03815, EC 1.8.1.4). Catalysed by dihydrolipoyl dehydrogenase: pdhD (Bbr_0672).
- L-Threonine <=> Glycine. L-Threonine <=> Glycine + Acetaldehyde (R00751, EC 4.1.2.48). Catalysed by threonine aldolase: Bbr_0602.
- Glycine <=> L-Allothreonine. L-Allothreonine <=> Glycine + Acetaldehyde (R06171, EC 4.1.2.48). Catalysed by threonine aldolase: Bbr_0602.
- L-Threonine => 2-Oxobutanoate. L-Threonine <=> 2-Oxobutanoate + Ammonia (R00996, EC 4.3.1.19). Catalysed by threonine dehydratase: tdcB.
- L-Serine => L-Cysteine. L-Serine + Hydrogen sulfide <=> L-Cysteine + H2O (R00891, EC 4.2.1.22). Catalysed by cystathionine beta-synthase: cysK.
- L-Serine => L-Tryptophan. L-Serine + Indoleglycerol phosphate <=> L-Tryptophan + D-Glyceraldehyde 3-phosphate + H2O (R02722, EC 4.2.1.20). Catalysed by tryptophan synthase alpha chain: trpA (Bbr_1043); tryptophan synthase beta chain: trpBC (Bbr_1044).
- D-Glycerate => 2-Phospho-D-glycerate. D-Glycerate + ATP <=> 2-Phospho-D-glycerate + ADP (R08572, EC 2.7.1.165). Catalysed by glycerate 2-kinase: glxK (Bbr_1227).
- 2-Phospho-D-glycerate <=> 3-Phospho-D-glycerate (R01518, EC 5.4.2.11). Catalysed by 2,3-bisphosphoglycerate-dependent phosphoglycerate mutase: Bbr_1133, gpm2 (Bbr_1574).

Other genes on the map:
- gcvH (Bbr_0481): glycine cleavage system H protein [K02437]

Modules complete in this genome:
- Serine biosynthesis, glycerate-3P => serine (M00020)
- Threonine biosynthesis, aspartate => homoserine => threonine (M00018)
